784.27 (emmamglass/PATHGENN): Glycine, serine and threonine metabolism
Organism: Orientia tsutsugamushi
10 reactions and 10 genes.
The model file names no subsystems; reactions are grouped by the subsystem or pathway that their identifiers have in BiGG, VMH, KEGG or MetaCyc, so a group may be only a fragment of its pathway.
Gene identifiers with a prefix, such as rco:RC0628, appear to be sequence matches in KEGG and can belong to other species.

- L-Threonine -> 2-Oxobutyrate + NH3 in the cytosol. L-serine dehydratase (EC 4.3.1.19), encoded by rco:RC0628.
- L-Serine -> NH3 + Pyruvate in the cytosol. L-Serine Ammonia-Lyase (EC 4.2.1.13, 4.3.1.17, 4.3.1.19), encoded by rco:RC0628.
- ATP + L-Aspartate <-> ADP + 4-Phospho-L-aspartate in the cytosol. Aspartate Kinase (EC 2.7.2.4), encoded by ots:OTBS_1537.
- 4-Phospho-L-aspartate + NADPH + H+ <-> L-Aspartate4-semialdehyde + NADP + Phosphate in the cytosol. Aspartate-Semialdehyde Dehydrogenase (EC 1.2.1.11), encoded by kci:CKCE_0405 or ott:OTT_1194.
- L-Serine + CDP-diacylglycerol <-> CMP + H+ + ps_BS in the cytosol. Cdp-Diacylglycerol:L-Serine 3-Phosphatidyltransferase (EC 2.7.8.8), encoded by ott:OTT_1344.
- L-Serine + Tetrahydrofolate <-> H2O + Glycine + 5-10-Methylenetetrahydrofolate in the cytosol. 5,10-Methylenetetrahydrofolate:glycine hydroxymethyltransferase (EC 2.1.2.1), encoded by ots:OTBS_0253.
- Glycine + H+ + Succinyl-CoA <-> 5-Aminolevulinate + CoA + CO2 in the cytosol. 5-aminolevulinate synthase (EC 2.3.1.37), encoded by ott:OTT_1072.
- S-Aminomethyldihydrolipoylprotein + Tetrahydrofolate <-> Dihydrolipolprotein + NH3 + 5-10-Methylenetetrahydrofolate in the cytosol. S-Aminomethyldihydrolipoylprotein:(6S)-Tetrahydrofolate Aminomethyltransferase (Ammonia-Forming) (EC 2.1.2.10), encoded by hae:halTADL_2309.
- NAD + Dihydrolipolprotein <-> Lipoylprotein + NADH + H+ in the cytosol. dihydrolipoylprotein:NAD+ oxidoreductase (EC 1.8.1.4), encoded by ott:OTT_1546.
- Aminoacetone + H2O + O2 -> 2-Oxopropanal + NH3 + H2O2 in the cytosol. Aminoacetone:Oxygen Oxidoreductase(Deaminating) (EC 1.4.3.21, 1.4.3.4), encoded by halc:EY643_07630.

Genes: kci:CKCE_0405, ott:OTT_1194, rco:RC0628, ott:OTT_1072, ots:OTBS_1537, ott:OTT_1344, ots:OTBS_0253, hae:halTADL_2309, halc:EY643_07630, ott:OTT_1546